photorespiration II in an organism or community that the file does not name
Subsystem of GCA_000828055.2 (dienerlab/2026_strain_course), a genome-scale metabolic model of an organism or community that the file does not name. It holds 10 reactions and 16 genes.

reaction | equation | compartment | EC | gene rule | PMID
rxn00980_c0: 2-Phosphoglycolate phosphohydrolase | H2O + 2-Phosphoglycolate -> Phosphate + Glycolate | cytosol | 3.1.3.18 | CP010523_2_354 or CP010523_2_4054 | -
rxn00512_c0: Glycolate:NAD+ oxidoreductase | NAD + Glycolate -> H+ + Glyoxalate + NADH | cytosol | 1.1.1.26 | CP010523_2_1118 or CP010523_2_1930 or CP010523_2_195 or CP010523_2_3320 or CP010523_2_4333 | -
rxn08655_c0: Glycolate oxidase | Glycolate + Ubiquinone-8 -> Glyoxalate + Ubiquinol-8 | cytosol | 1.1.99.14 | CP010523_2_2166 | -
rxn11933_c0: Glycolate:(FAD) 2-oxidoreductase | H+ + FAD + Glycolate -> Glyoxalate + FADH2 | cytosol | 1.1.99.14 | CP010523_2_2166 | -
rxn01011_c0: D-Glycerate:NAD+ 2-oxidoreductase | NAD + Glycerate <-> H+ + NADH + Hydroxypyruvate | cytosol | 1.1.1.81 | CP010523_2_195 or CP010523_2_3022 or CP010523_2_3320 | -
rxn08647_c0: ATP:(R)-glycerate 2-phosphotransferase | ATP + Glycerate -> H+ + ADP + 2-Phospho-D-glycerate | cytosol | 2.7.1.165 | CP010523_2_3022 or CP010523_2_567 or CP010523_2_967 | -
rxn01106_c0: 2-Phospho-D-glycerate 2,3-phosphomutase | 2-Phospho-D-glycerate <-> 3-Phosphoglycerate | cytosol | 5.4.2.12 | CP010523_2_153 or CP010523_2_3616 | -
rxn00692_c0: 5,10-Methylenetetrahydrofolate:glycine hydroxymethyltransferase | H2O + Glycine + 5-10-Methylenetetrahydrofolate <-> L-Serine + Tetrahydrofolate | cytosol | 2.1.2.1 | CP010523_2_1239 | -
rxn15964_c0: 5,10-methylenetetrahydromethanopterin:glycine hydroxymethyltransferase | L-Serine + H4MPT -> H2O + Glycine + 5,10-Methylenetetrahydromethanopterin | cytosol | 2.1.2.1 | CP010523_2_1239 | - Closed in the default model.
rxn00908_c0: glycine synthase | NAD + Glycine + Tetrahydrofolate -> CO2 + NH3 + NADH + 5-10-Methylenetetrahydrofolate | cytosol | 1.4.4.2 | CP010523_2_770 or CP010523_2_780 | -